target_model_Cluster05_otherks_nrps_t1pks (kaist-sbml/gem): Glycerolipid metabolism
Organism: an organism or community that the file does not name
5 reactions and 12 genes.

reaction | equation | compartment | EC | gene rule | PMID
Digalactosyl-diacylglycerol galactohydrolase | H2O + Digalactosyl-diacylglycerol ⇌ 1,2-Diacyl-3-beta-D-galactosyl-sn-glycerol + D-Galactose | cytoplasm | - | SAP1_RS07870 or SAP1_RS08725 or SAP1_RS05935 or SAP1_RS37435 | -
triacylglycerol acylhydrolase | H2O + a triacylglycerol ⇌ Fatty + H+ + 1,2-diacyl-sn-glycerol | cytoplasm | - | SAP1_RS17960 or SAP1_RS36510 or SAP1_RS33805 or SAP1_RS30210 | -
ATP:1,2-diacylglycerol 3-phosphotransferase | ADP + Phosphatidate + H+ ⇌ ATP + 1,2-diacyl-sn-glycerol | cytoplasm | - | SAP1_RS11940 or SAP1_RS15710 | -
1,2-diacyl-sn-glycerol acylhydrolase | 1-Acylglycerol + Fatty ⇌ 1,2-diacyl-sn-glycerol + H2O | cytoplasm | - | SAP1_RS17960 or SAP1_RS36510 or SAP1_RS33805 or SAP1_RS30210 | -
1,2-diacyl-sn-glycerol 3-phosphate phosphohydrolase | 1,2-diacyl-sn-glycerol + Phosphate ⇌ H2O + Phosphatidate | cytoplasm | - | SAP1_RS09945 or SAP1_RS38560 | -